AGORA2 Campylobacter coli 2685: Cell wall biosynthesis
Organism: Campylobacter coli 2685
26 reactions and 30 genes.

1. R07384 (CDPEAS)
   CMP + 2 H+ + Plasmenylethanolamine ⇌ 1-Alkenyl-2-acylglycerol + CDP-ethanolamine(1-)  (cytosol)
   Genes: CCO112_RS06200 or mraY

2. Ethanolamine ammonia-lyase (ETHAAL), EC 4.3.1.7
   Ethanolamine → Acetaldehyde + Ammonium  (cytosol)
   Genes: purB or WP_002794255.1 or CCO112_RS02795 or CCO112_RS06800 or WP_002779069.1

3. glucosamine-1-phosphate N-acetyltransferase (G1PACT), EC 2.3.1.157
   Acetyl-CoA + D-Glucosamine 1-phosphate → N-Acetyl-D-glucosamine 1-phosphate + CoA + H+  (cytosol)
   Genes: 887318.3.753_5_4.peg

4. glutamine synthetase (uaaAgld) (GLNSP1), EC 6.3.1.2
   ATP + Ammonium + Undecaprenyl-diphospho-N-acetylmuramoyl-(N-acetylglucosamine)-L-alanyl-D-glutamyl-L-lysyl-D-alanyl-D-alanine → ADP + H+ + phosphate + Undecaprenyl-diphospho-N-acetylmuramoyl-(N-acetylglucosamine)-L-alanyl-D-glutaminyl-L-lysyl-D-alanyl-D-alanine  (cytosol)
   Genes: CCO112_RS08720

5. Hexadecanoyl(palmitoyl)-glycerol-3-phosphate O-acyltransferase (HDG3PACT)
   Glycerol 3-phosphate + fa6coa,Iso-C16:0 CoA Isohexadecanoyl-CoA ⇌ 1-hexadecanoyl-sn-glycerol 3-phosphate + CoA  (cytosol)
   Genes: plsY or (CCO112_RS07665 and CCO112_RS03995)

6. phosphoglucosamine mutase (PGAMT), EC 5.4.2.10
   D-Glucosamine 1-phosphate ⇌ D-Glucosamine 6-phosphate  (cytosol)
   Genes: 887318.3.1262_3.peg or 887318.3.272_3.peg

7. Stearoyl-glycerol-3-phosphate O-acyltransferase (SGAT)
   Glycerol 3-phosphate + Stearoyl-CoA (n-C18:0CoA) → 1-octadecanoyl-sn-glycerol 3-phosphate + CoA  (cytosol)
   Genes: plsY or (CCO112_RS03995 and CCO112_RS07665)

8. Tetradecanoyl-CoA(myristoyl)-glycerol-3-phosphate O-acyltransferase (TDG3PACT)
   Glycerol 3-phosphate + Tetradecanoyl-CoA (n-C14:0CoA) ⇌ 1-tetradecanoyl-sn-glycerol 3-phosphate + CoA  (cytosol)
   Genes: plsY or (CCO112_RS03995 and CCO112_RS07665)

9. DTDP-4-Dehydrorhamnose 3, 5-Epimerase (TDPDRE), EC 5.1.3.13
   dTDP-4-dehydro-6-deoxy-alpha-D-glucose(2-) → dTDP-4-dehydro-6-deoxy-L-mannose(2-)  (cytosol)

10. teichuronic acid n=45 unlinked GalNAc-GlcA repeated (TEICH45)
   45 UDP-N-acetyl-D-galactosamine(2-) + 45 UDP-D-glucuronate ⇌ 45 H+ + teichuronic acid (GlcA + GalNac, 45 repeating unit) + 45 UDP + 45 UMP  (cytosol)
   Genes: unknown genes and CCO112_RS02300 and unknown genes

11. UDP-N-acetylenolpyruvoylglucosamine reductase (UAPGR), EC 1.1.1.158
   H+ + NADPH + UDP-N-acetyl-3-O-(1-carboxyvinyl)-D-glucosamine → NADP+ + UDP-N-acetylmuramate  (cytosol)
   Genes: FOC43_RS07065 or CCO112_RS06435

12. UDP-N-acetylmuramoyl-L-alanine synthetase (UAMAS), EC 6.3.2.8
   L-alanine + ATP + UDP-N-acetylmuramate → ADP + H+ + phosphate + UDP-N-acetylmuramoyl-L-alanine  (cytosol)
   Genes: CCO112_RS03540

13. UDP-N-acetylmuramoyl-L-alanyl-D-glutamate synthetase (UAMAGS), EC 6.3.2.9
   ATP + D-Glutamate + UDP-N-acetylmuramoyl-L-alanine → ADP + H+ + phosphate + UDP-N-acetylmuramoyl-L-alanyl-D-glutamate  (cytosol)
   Genes: WP_002778428.1 or CCO112_RS06195

14. UDP-N-acetylmuramoyl-L-alanyl-D-glutamate:L-lysine ligase (AMAGLL)
   ATP + L-lysine + UDP-N-acetylmuramoyl-L-alanyl-D-glutamate ⇌ ADP + H+ + phosphate + UDP-N-acetylmuramoyl-L-alanyl-alpha-D-glutamyl-L-lysine  (cytosol)
   Genes: CCO112_RS01745 or FOC43_RS01605

15. UDP-N-acetylmuramoyl-L-alanyl-D-glutamyl-meso-2,6-diaminopimelate synthetase (UAAGDS), EC 6.3.2.13
   meso-2,6-Diaminoheptanedioate + ATP + UDP-N-acetylmuramoyl-L-alanyl-D-glutamate → ADP + H+ + phosphate + UDP-N-acetylmuramoyl-L-alanyl-D-gamma-glutamyl-meso-2,6-diaminopimelate  (cytosol)
   Genes: CCO112_RS00815 or FOC43_RS07895

16. UDP-N-acetylmuramoyl-L-alanyl-D-glutamyl-meso-2,6-diaminopimeloyl-D-alanyl-D-alanine synthetase (UGMDDS), EC 6.3.2.15
   D-Alanyl-D-alanine + ATP + UDP-N-acetylmuramoyl-L-alanyl-D-gamma-glutamyl-meso-2,6-diaminopimelate → ADP + H+ + phosphate + UDP-N-acetylmuramoyl-L-alanyl-D-glutamyl-meso-2,6-diaminopimeloyl-D-alanyl-D-alanine  (cytosol)

17. phospho-N-acetylmuramoyl-pentapeptide-transferase (meso-2,6-diaminopimelate) (PAPPT3), EC 2.7.8.13
   Undecaprenyl phosphate + UDP-N-acetylmuramoyl-L-alanyl-D-glutamyl-meso-2,6-diaminopimeloyl-D-alanyl-D-alanine → Undecaprenyl-diphospho-N-acetylmuramoyl-L-alanyl-D-glutamyl-meso-2,6-diaminopimeloyl-D-alanyl-D-alanine + UMP  (cytosol)
   Genes: CCO112_RS06200 or mraY

18. UDP-N-acetylglucosamine-N-acetylmuramyl-(pentapeptide)pyrophosphoryl-undecaprenol N-acetylglucosamine transferase (UAGPT3), EC 2.4.1.227
   UDP-N-acetyl-alpha-D-glucosamine(2-) + Undecaprenyl-diphospho-N-acetylmuramoyl-L-alanyl-D-glutamyl-meso-2,6-diaminopimeloyl-D-alanyl-D-alanine → H+ + Undecaprenyl-diphospho-N-acetylmuramoyl-(N-acetylglucosamine)-L-ala-D-glu-meso-2,6-diaminopimeloyl-D-ala-D-ala + UDP  (cytosol)
   Genes: murG or CCO112_RS01830

19. glutamine synthetase (uaagmda) (GLNSP3), EC 6.3.1.2
   ATP + Ammonium + Undecaprenyl-diphospho-N-acetylmuramoyl-(N-acetylglucosamine)-L-ala-D-glu-meso-2,6-diaminopimeloyl-D-ala-D-ala → ADP + H+ + phosphate + Undecaprenyl-diphospho-N-acetylmuramoyl-(N-acetylglucosamine)-L-alanyl-D-glutaminyl-meso-2,6-diaminopimeloyl-D-alanyl-D-alanine  (cytosol)
   Genes: CCO112_RS08720

20. Peptidoglycan subunit synthesis (PEPGLY)
   Peptidoglycan polymer (n-1 subunits) + H+ + Undecaprenyl-diphospho-N-acetylmuramoyl-(N-acetylglucosamine)-L-ala-D-glu-meso-2,6-diaminopimeloyl-D-ala-D-ala → Peptidoglycan polymer (n subunits) + CO2 + Undecaprenyl diphosphate  (cytosol)
   Genes: CCO112_RS07050

21. undecaprenyl-diphosphatase (UDCPDP), EC 3.6.1.27
   H2O + Undecaprenyl diphosphate → H+ + phosphate + Undecaprenyl phosphate  (cytosol)
   Genes: CCO112_RS05835

22. phospho-N-acetylmuramoyl-pentapeptide-transferase (gamma-glutamate) (PAPPT2), EC 2.7.8.13
   UDP-N-acetylmuramoyl-L-alanyl-gamma-D-glutamyl-L-lysyl-D-alanyl-D-alanine + Undecaprenyl phosphate → Undecaprenyl-diphospho-N-acetylmuramoyl-L-alanyl-gamma-D-glutamyl-L-lysyl-D-alanyl-D-alanine + UMP  (cytosol)
   Genes: mraY or CCO112_RS06200

23. UDP-N-acetylglucosamine-N-acetylmuramyl-(pentapeptide)pyrophosphoryl-undecaprenol N-acetylglucosamine transferase (UAGPT2), EC 2.4.1.227
   Undecaprenyl-diphospho-N-acetylmuramoyl-L-alanyl-gamma-D-glutamyl-L-lysyl-D-alanyl-D-alanine + UDP-N-acetyl-alpha-D-glucosamine(2-) → H+ + Undecaprenyl-diphospho-N-acetylmuramoyl-(N-acetylglucosamine)-L-alanyl-gamma-D-glutamyl-L-lysyl-D-alanyl-D-alanine + UDP  (cytosol)
   Genes: CCO112_RS01830 or murG

24. glutamine synthetase (uaaGgla) (GLNSP2), EC 6.3.1.2
   ATP + Ammonium + Undecaprenyl-diphospho-N-acetylmuramoyl-(N-acetylglucosamine)-L-alanyl-gamma-D-glutamyl-L-lysyl-D-alanyl-D-alanine → ADP + H+ + phosphate + Undecaprenyl-diphospho-N-acetylmuramoyl-(N-acetylglucosamine)-L-alanyl-D-isoglutaminyl-L-lysyl-D-alanyl-D-alanine  (cytosol)
   Genes: CCO112_RS08720

25. Undecaprenyl diphosphate synthase (UDCPDPS), EC 2.5.1.31
   Farnesyl diphosphate + 8 Isopentenyl diphosphate → 8 Diphosphate + Undecaprenyl diphosphate  (cytosol)
   Genes: CCO112_RS05190

26. URFGTT, EC 2.1.1.-
   2-Octaprenyl-6-methoxy-1,4-benzoquinone + S-Adenosyl-L-methionine → 2-Octaprenyl-3-methyl-6-methoxy-1,4-benzoquinone + S-Adenosyl-L-homocysteine + H+  (cytosol)
   Genes: 887318.3.1009_13.peg